One subsystem of AGORA2 Lactobacillus plantarum UCMA 3037, a genome-scale metabolic model of Lactobacillus plantarum UCMA 3037, version 2.01: 177 reactions and 68 genes (part 2 of 2).
Reactions are grouped by the subsystem they have in other AGORA2 strains.

90. isopentadecanoyl-glycerol-3-phosphate O-acyltransferase, EC 2.3.1.15
   Glycerol 3-phosphate + H+ + fa3coa,Iso-C15:0 CoA Isopentadecanoyl-CoA -> 1-isopentadecanoyl-sn-glycerol 3-phosphate (13-methyl-tetradecanoyl, iso-C15) + CoA  (cytoplasm)
   Genes: WP_024272607.1 or (H073_RS02565 and H073_RS01710)

91. isopentadecanoyl-1-acylglycerol-3-phosphate O-acyltransferase, EC 2.3.1.51
   1-isopentadecanoyl-sn-glycerol 3-phosphate (13-methyl-tetradecanoyl, iso-C15) + fa3coa,Iso-C15:0 CoA Isopentadecanoyl-CoA -> CoA + H+ + 1,2-diisopentadecanoyl-sn-glycerol 3-phosphate (13-methyl-tetradecanoyl, iso-C15)  (cytoplasm)
   Genes: C7M33_RS14935 [WP_003645630.1] or H073_RS06750

92. isopentadecanoyl-phosphatidate cytidylyltransferase, EC 2.7.7.41
   CTP + H+ + 1,2-diisopentadecanoyl-sn-glycerol 3-phosphate (13-methyl-tetradecanoyl, iso-C15) -> CDP-1,2-diisopentadecanoylglycerol (13-methyl-tetradecanoyl, iso-C15) + Diphosphate  (cytoplasm)
   Genes: H073_RS09585 or C7M33_RS14885 [WP_003640734.1]

93. isopentadecanoyl-CDPdiacylglycerolsn-glycerol-3-phosphate 3-phosphatidyltransferase, EC 2.7.8.5
   CDP-1,2-diisopentadecanoylglycerol (13-methyl-tetradecanoyl, iso-C15) + Glycerol 3-phosphate -> CMP + H+ + Phosphatidylglycerophosphate (13-methyltetradecanoyl, iso-C15)  (cytoplasm)
   Genes: pgsA [WP_003641502.1] or H073_RS10775

94. isopentadecanoyl-Phosphatidylglycerophosphate phosphohydrolase, EC 3.1.3.27
   H2O + Phosphatidylglycerophosphate (13-methyltetradecanoyl, iso-C15) -> Phosphatidylglycerol (13-methyltetradecanoyl, iso-C15) + phosphate  (cytoplasm)
   Genes: WP_003645558.1

95. isohexadecanoyl-glycerol-3-phosphate O-acyltransferase, EC 2.3.1.15
   Glycerol 3-phosphate + H+ + fa6coa,Iso-C16:0 CoA Isohexadecanoyl-CoA -> 1-isohexadecanoyl-sn-glycerol 3-phosphate (14-methyl-pentadecanoyl, iso-C16) + CoA  (cytoplasm)
   Genes: WP_024272607.1 or (H073_RS02565 and H073_RS01710)

96. isohexadecanoyl-1-acylglycerol-3-phosphate O-acyltransferase, EC 2.3.1.51
   1-isohexadecanoyl-sn-glycerol 3-phosphate (14-methyl-pentadecanoyl, iso-C16) + fa6coa,Iso-C16:0 CoA Isohexadecanoyl-CoA -> CoA + H+ + 1,2-diisohexadecanoyl-sn-glycerol 3-phosphate (14-methyl-pentadecanoyl, iso-C16)  (cytoplasm)
   Genes: C7M33_RS14935 [WP_003645630.1] or H073_RS06750

97. isohexadecanoyl-phosphatidate cytidylyltransferase, EC 2.7.7.41
   CTP + H+ + 1,2-diisohexadecanoyl-sn-glycerol 3-phosphate (14-methyl-pentadecanoyl, iso-C16) -> CDP-1,2-diisohexadecanoylglycerol (14-methyl-pentadecanoyl, iso-C16) + Diphosphate  (cytoplasm)
   Genes: C7M33_RS14885 [WP_003640734.1] or H073_RS09585

98. isohexadecanoyl-CDPdiacylglycerolsn-glycerol-3-phosphate 3-phosphatidyltransferase, EC 2.7.8.5
   CDP-1,2-diisohexadecanoylglycerol (14-methyl-pentadecanoyl, iso-C16) + Glycerol 3-phosphate -> CMP + H+ + Phosphatidylglycerophosphate (14-methylpentadecanoyl, iso-C16)  (cytoplasm)
   Genes: pgsA [WP_003641502.1] or H073_RS10775

99. isohexadecanoyl-Phosphatidylglycerophosphate phosphohydrolase, EC 3.1.3.27
   H2O + Phosphatidylglycerophosphate (14-methylpentadecanoyl, iso-C16) -> Phosphatidylglycerol (14-methylpentadecanoyl, iso-C16) + phosphate  (cytoplasm)
   Genes: WP_003645558.1

100. isoheptadecanoyl-glycerol-3-phosphate O-acyltransferase, EC 2.3.1.15
   Glycerol 3-phosphate + fa11coa, Iso-C17:0 CoA Isoheptadecanoyl-CoA -> 1-isoheptadecanoyl-sn-glycerol 3-phosphate (15-methyl-hexadecanoyl, iso-C17) + CoA  (cytoplasm)
   Genes: WP_024272607.1 or (H073_RS01710 and H073_RS02565)

101. isoheptadecanoyl-1-acylglycerol-3-phosphate O-acyltransferase, EC 2.3.1.51
   1-isoheptadecanoyl-sn-glycerol 3-phosphate (15-methyl-hexadecanoyl, iso-C17) + fa11coa, Iso-C17:0 CoA Isoheptadecanoyl-CoA -> CoA + 1,2-diisoheptadecanoyl-sn-glycerol 3-phosphate (15-methyl-hexadecanoyl, iso-C17)  (cytoplasm)
   Genes: H073_RS06750 or C7M33_RS14935 [WP_003645630.1]

102. isoheptadecanoyl-phosphatidate cytidylyltransferase, EC 2.7.7.41
   CTP + H+ + 1,2-diisoheptadecanoyl-sn-glycerol 3-phosphate (15-methyl-hexadecanoyl, iso-C17) -> CDP-1,2-diisoheptadecanoylglycerol (15-methyl-hexadecanoyl, iso-C17) + Diphosphate  (cytoplasm)
   Genes: H073_RS09585 or C7M33_RS14885 [WP_003640734.1]

103. isoheptadecanoyl-CDPdiacylglycerolsn-glycerol-3-phosphate 3-phosphatidyltransferase, EC 2.7.8.5
   CDP-1,2-diisoheptadecanoylglycerol (15-methyl-hexadecanoyl, iso-C17) + Glycerol 3-phosphate -> CMP + H+ + Phosphatidylglycerophosphate (15-methyl-hexadecanoyl, iso-C17)  (cytoplasm)
   Genes: pgsA [WP_003641502.1] or H073_RS10775

104. isoheptadecanoyl-Phosphatidylglycerophosphate phosphohydrolase, EC 3.1.3.27
   H2O + Phosphatidylglycerophosphate (15-methyl-hexadecanoyl, iso-C17) -> Phosphatidylglycerol (15-methyl-hexadecanoyl, iso-C17) + phosphate  (cytoplasm)
   Genes: WP_003645558.1

105. isoheptadecanoyl-CDPdiacylglycerol-serine O-phosphatidyltransferase, EC 2.7.8.8
   CDP-1,2-diisoheptadecanoylglycerol (15-methyl-hexadecanoyl, iso-C17) + L-serine -> CMP + H+ + Phosphatidylserine (15-methyl-hexadecanoyl, iso-C17)  (cytoplasm)

106. isoheptadecanoyl-phosphatidylserine decarboxylase, EC 4.1.1.65
   H+ + Phosphatidylserine (15-methyl-hexadecanoyl, iso-C17) -> CO2 + Phosphatidylethanolamine (15-methyl-hexadecanoyl, iso-C17)  (cytoplasm)

107. glycerol-3-phosphate cytidylyltransferase, EC 2.7.7.39
   CTP + Glycerol 3-phosphate + H+ -> CDPglycerol + Diphosphate  (cytoplasm)
   Genes: tagD [WP_003646390.1] or H073_RS12930 or H073_RS09480 or tagD [WP_003643222.1]

108. Glycerol-3-Phosphate Dehydrogenase (NAD), EC 1.1.1.94
   Glycerol 3-phosphate + NAD+ <-> Dihydroxyacetone phosphate + H+ + NADH  (cytoplasm)
   Genes: H073_RS10570 or H073_RS10570

109. Alkaline Phosphatase, EC 3.1.3.1
   Dihydroxyacetone phosphate + H2O -> glycerone + phosphate  (cytoplasm)
   Genes: WP_003641685.1

110. Acyl-CoA:glycerone-phosphate O-acyltransferase
   Acyl coenzyme A + Dihydroxyacetone phosphate <-> 1-acylglycerone 3-phosphate(2-) + CoA + H+  (cytoplasm)
   Genes: H073_RS14495 or WP_003646599.1

111. glycerol-3-phosphate dehydrogenase (NADP), EC 1.1.1.94
   Glycerol 3-phosphate + NADP+ -> Dihydroxyacetone phosphate + H+ + NADPH  (cytoplasm)
   Genes: H073_RS10570 or H073_RS10570

112. glycerol 3 phosphate oxidase, EC 1.1.3.21
   Glycerol 3-phosphate + O2 -> Dihydroxyacetone phosphate + Hydrogen peroxide  (cytoplasm)
   Genes: WP_003643774.1 or H073_RS13390

113. Glycerophosphodiester glycerophosphohydrolase
   Glycerophosphodiester + H2O <-> Glycerol 3-phosphate + H+ + alcohol  (cytoplasm)
   Genes: WP_003645412.1 or WP_003645257.1 or WP_003646577.1

114. N-Acyl-L-amino-acid amidohydrolase
   N-Acyl-L-amino acid + H2O <-> R total + H+ + L-2-Amino acid  (cytoplasm)
   Genes: C7M33_RS03100 [WP_003644828.1] or WP_003646017.1

115. apolipoprotein N acyl transferase, EC 2.3.1.-
   Acetyl-CoA + H2O + 2,3,4,5-Tetrahydrodipicolinate <-> N Acetyl L 2 amino 6 oxopimelate + CoA  (cytoplasm)
   Genes: 1284223.3.1805.peg or 1284223.3.2891.peg

116. CTP:D-fructose-6-phosphate 1-phosphotransferase
   CTP + D-Fructose 6-phosphate <-> CDP + D-Fructose 1,6-bisphosphate + H+  (cytoplasm)
   Genes: H073_RS05595 or H073_RS03635

117. diacylglycerol kinase (n-C12:0), EC 2.7.1.107
   1,2-Diacyl-sn-glycerol (didodecanoyl, n-C12:0) + ATP -> ADP + H+ + 1,2-didodecanoyl-sn-glycerol 3-phosphate  (cytoplasm)
   Genes: WP_003645100.1 or WP_003645924.1 or C7M33_RS11030 [WP_003641344.1] or H073_RS09865

118. diacylglycerol kinase (n-C14:0), EC 2.7.1.107
   1,2-Diacyl-sn-glycerol (ditetradecanoyl, n-C14:0) + ATP -> ADP + H+ + 1,2-ditetradecanoyl-sn-glycerol 3-phosphate  (cytoplasm)
   Genes: WP_003645924.1 or WP_003645100.1 or H073_RS09865 or C7M33_RS11030 [WP_003641344.1]

119. diacylglycerol kinase (n-C14:1), EC 2.7.1.107
   1,2-Diacyl-sn-glycerol (ditetradec-7-enoyl, n-C14:1) + ATP -> ADP + H+ + 1,2-ditetradec-7-enoyl-sn-glycerol 3-phosphate  (cytoplasm)
   Genes: C7M33_RS11030 [WP_003641344.1] or H073_RS09865 or WP_003645100.1 or WP_003645924.1

120. diacylglycerol kinase (n-C16:0), EC 2.7.1.107
   1,2-Diacyl-sn-glycerol (dihexadecanoyl, n-C16:0) + ATP -> ADP + H+ + 1,2-dihexadecanoyl-sn-glycerol 3-phosphate  (cytoplasm)
   Genes: WP_003645924.1 or WP_003645100.1 or C7M33_RS11030 [WP_003641344.1] or H073_RS09865

121. diacylglycerol kinase (n-C16:1), EC 2.7.1.107
   1,2-Diacyl-sn-glycerol (dihexadec-9-enoyl, n-C16:1) + ATP -> ADP + H+ + 1,2-dihexadec-9-enoyl-sn-glycerol 3-phosphate  (cytoplasm)
   Genes: WP_003645924.1 or WP_003645100.1 or C7M33_RS11030 [WP_003641344.1] or H073_RS09865

122. diacylglycerol kinase (n-C18:0), EC 2.7.1.107
   1,2-Diacyl-sn-glycerol (dioctadecanoyl, n-C18:0) + ATP -> ADP + H+ + 1,2-dioctadecanoyl-sn-glycerol 3-phosphate  (cytoplasm)
   Genes: H073_RS09865 or C7M33_RS11030 [WP_003641344.1] or WP_003645100.1 or WP_003645924.1

123. diacylglycerol kinase (n-C18:1), EC 2.7.1.107
   1,2-Diacyl-sn-glycerol (dioctadec-11-enoyl, n-C18:1) + ATP -> ADP + H+ + 1,2-dioctadec-11-enoyl-sn-glycerol 3-phosphate  (cytoplasm)
   Genes: WP_003645100.1 or WP_003645924.1 or C7M33_RS11030 [WP_003641344.1] or H073_RS09865

124. Ethanolamine-Phosphate Cytidylyltransferase, EC 2.7.7.14
   (2-Aminoethyl)phosphonate + CTP + H+ -> CMP-2-aminoethylphosphonate + Diphosphate  (cytoplasm)
   Genes: H073_RS02980

125. Glycerol 1,2-cyclic phosphate 2-glycerophosphohydrolase
   Glycerol 1,2-cyclic phosphate + H2O <-> DL-Glyceryl 1-phosphate  (cytoplasm)
   Genes: WP_003646577.1 or WP_003645257.1 or WP_003645412.1

126. Glycerophosphodiester Phosphodiesterase (Glycerophosphocholine), EC 3.1.4.2, 3.1.4.46
   sn-Glycero-3-phosphocholine + H2O -> Choline + Glycerol 3-phosphate + H+  (cytoplasm)
   Genes: H073_RS03640 or H073_RS14330 or H073_RS02790 or C7M33_RS12980 [WP_003640330.1] or H073_RS04805 or WP_003645257.1 or WP_003646577.1 or WP_003645412.1

127. Choline dehydrogenase (NADP)
   Choline + NADP+ <-> betaine aldehyde + H+ + NADPH  (cytoplasm)
   Genes: WP_033099008.1 or H073_RS00270 or WP_003646307.1 or H073_RS11425 or C7M33_RS01395 [WP_003641457.1] or H073_RS13210 or H073_RS02420 or C7M33_RS09815 [WP_003641111.1] or WP_003645142.1

128. Choline Kinase, EC 2.7.1.32
   ATP + Choline -> ADP + choline phosphate(1-) + H+  (cytoplasm)
   Genes: mvk [WP_003640469.1] or H073_RS02130

129. anteisoheptadecanoyl-Diacylglycerol kinase, EC 2.7.1.107
   1,2-Dianteisoheptadecanoyl-sn-glycerol + ATP -> ADP + H+ + 1,2-dianteisoheptadecanoyl-sn-glycerol 3-phosphate (14-methyl-hexadecanoyl, anteiso-C17)  (cytoplasm)
   Genes: C7M33_RS11030 [WP_003641344.1] or H073_RS09865 or WP_003645100.1 or WP_003645924.1

130. anteisopentadecanoyl-Diacylglycerol kinase, EC 2.7.1.107
   1,2-Dianteisopentadecanoyl-sn-glycerol + ATP -> ADP + H+ + 1,2-dianteisopentadecanoyl-sn-glycerol 3-phosphate (12-methyl-tetradecanoyl, anteiso-C15)  (cytoplasm)
   Genes: H073_RS09865 or C7M33_RS11030 [WP_003641344.1] or WP_003645100.1 or WP_003645924.1

131. isoheptadecanoyl-Diacylglycerol kinase, EC 2.7.1.107
   1,2-Diisoheptadecanoyl-sn-glycerol + ATP -> ADP + H+ + 1,2-diisoheptadecanoyl-sn-glycerol 3-phosphate (15-methyl-hexadecanoyl, iso-C17)  (cytoplasm)
   Genes: C7M33_RS11030 [WP_003641344.1] or H073_RS09865 or WP_003645100.1 or WP_003645924.1

132. isohexadecanoyl-Diacylglycerol kinase, EC 2.7.1.107
   1,2-Diisohexadecanoyl-sn-glycerol + ATP -> ADP + H+ + 1,2-diisohexadecanoyl-sn-glycerol 3-phosphate (14-methyl-pentadecanoyl, iso-C16)  (cytoplasm)
   Genes: WP_003645100.1 or WP_003645924.1 or C7M33_RS11030 [WP_003641344.1] or H073_RS09865

133. isopentadecanoyl-Diacylglycerol kinase, EC 2.7.1.107
   1,2-Diisopentadecanoyl-sn-glycerol + ATP -> ADP + H+ + 1,2-diisopentadecanoyl-sn-glycerol 3-phosphate (13-methyl-tetradecanoyl, iso-C15)  (cytoplasm)
   Genes: H073_RS09865 or C7M33_RS11030 [WP_003641344.1] or WP_003645100.1 or WP_003645924.1

134. isotetradecanoyl-Diacylglycerol kinase, EC 2.7.1.107
   1,2-Diisotetradecanoyl-sn-glycerol + ATP -> ADP + H+ + 1,2-diisotetradecanoyl-sn-glycerol 3-phosphate (12-methyl-tridecanoyl, iso-C14)  (cytoplasm)
   Genes: C7M33_RS11030 [WP_003641344.1] or H073_RS09865 or WP_003645100.1 or WP_003645924.1

135. Lysolecithin 2,3-acylmutase
   2-Acyl-Sn-Glycero-3-Phosphocholine <-> lysophosphatidylcholine  (cytoplasm)
   Genes: H073_RS08070 or glmM [WP_003643988.1]

136. Lysophospholipase L1 (2-acylglycerophosphoethanolamine, n-C12:0), EC 3.1.1.5
   1-Acyl-sn-glycero-3-phosphoethanolamine (n-C12:0) + H2O -> laurate + sn-Glycero-3-phosphoethanolamine + H+  (cytoplasm)
   Genes: H073_RS10215

137. Glycerophosphodiester phosphodiesterase (Glycerophosphoethanolamine), EC 3.1.4.46
   sn-Glycero-3-phosphoethanolamine + H2O -> Ethanolamine + Glycerol 3-phosphate + H+  (cytoplasm)
   Genes: H073_RS14330 or H073_RS03640 or H073_RS04805 or C7M33_RS12980 [WP_003640330.1] or H073_RS02790 or WP_003645412.1 or WP_003646577.1 or WP_003645257.1

138. Lysophospholipase L1 (2-acylglycerophosphoethanolamine, n-C14:0), EC 3.1.1.5
   1-Acyl-sn-glycero-3-phosphoethanolamine (n-C14:0) + H2O -> sn-Glycero-3-phosphoethanolamine + H+ + tetradecanoate (n-C14:0)  (cytoplasm)
   Genes: H073_RS10215

139. Lysophospholipase L1 (2-acylglycerophosphoethanolamine, n-C14:1), EC 3.1.1.5
   1-Acyl-sn-glycero-3-phosphoethanolamine (n-C14:1) + H2O -> sn-Glycero-3-phosphoethanolamine + H+ + tetradecenoate (n-C14:1)  (cytoplasm)
   Genes: H073_RS10215

140. Lysophospholipase L1 (2-acylglycerophosphoethanolamine, n-C16:0), EC 3.1.1.5
   1-Acyl-sn-glycero-3-phosphoethanolamine (n-C16:0) + H2O -> sn-Glycero-3-phosphoethanolamine + H+ + Hexadecanoate (n-C16:0)  (cytoplasm)
   Genes: H073_RS10215

141. Lysophospholipase L1 (2-acylglycerophosphoethanolamine, n-C16:1), EC 3.1.1.5
   1-Acyl-sn-glycero-3-phosphoethanolamine (n-C16:1) + H2O -> sn-Glycero-3-phosphoethanolamine + H+ + Hexadecenoate (n-C16:1)  (cytoplasm)
   Genes: H073_RS10215

142. Lysophospholipase L1 (2-acylglycerophosphoethanolamine, n-C18:0), EC 3.1.1.5
   1-Acyl-sn-glycero-3-phosphoethanolamine (n-C18:0) + H2O -> sn-Glycero-3-phosphoethanolamine + H+ + octadecanoate (n-C18:0)  (cytoplasm)
   Genes: H073_RS10215

143. Lysophospholipase L1 (2-acylglycerophosphoethanolamine, n-C18:1), EC 3.1.1.5
   1-Acyl-sn-glycero-3-phosphoethanolamine (n-C18:1) + H2O -> sn-Glycero-3-phosphoethanolamine + H+ + octadecenoate (n-C18:1)  (cytoplasm)
   Genes: H073_RS10215

144. Lysophospholipase L1 (2-acylglycerophosphoglycerol, n-C12:0), EC 3.1.1.5
   1-Acyl-sn-glycero-3-phosphoglycerol (n-C12:0) + H2O -> laurate + Glycerophosphoglycerol + H+  (cytoplasm)
   Genes: H073_RS10215

145. Glycerophosphodiester phosphodiesterase (Glycerophosphoglycerol), EC 3.1.4.46
   Glycerophosphoglycerol + H2O -> Glycerol 3-phosphate + Glycerol + H+  (cytoplasm)
   Genes: H073_RS14330 or H073_RS03640 or H073_RS04805 or C7M33_RS12980 [WP_003640330.1] or H073_RS02790

146. Lysophospholipase L1 (2-acylglycerophosphoglycerol, n-C14:0), EC 3.1.1.5
   1-Acyl-sn-glycero-3-phosphoglycerol (n-C14:0) + H2O -> Glycerophosphoglycerol + H+ + tetradecanoate (n-C14:0)  (cytoplasm)
   Genes: H073_RS10215

147. Lysophospholipase L1 (2-acylglycerophosphoglycerol, n-C14:1), EC 3.1.1.5
   1-Acyl-sn-glycero-3-phosphoglycerol (n-C14:1) + H2O -> Glycerophosphoglycerol + H+ + tetradecenoate (n-C14:1)  (cytoplasm)
   Genes: H073_RS10215

148. Lysophospholipase L1 (2-acylglycerophosphoglycerol, n-C16:0), EC 3.1.1.5
   1-Acyl-sn-glycero-3-phosphoglycerol (n-C16:0) + H2O -> Glycerophosphoglycerol + H+ + Hexadecanoate (n-C16:0)  (cytoplasm)
   Genes: H073_RS10215

149. Lysophospholipase L1 (2-acylglycerophosphoglycerol, n-C16:1), EC 3.1.1.5
   1-Acyl-sn-glycero-3-phosphoglycerol (n-C16:1) + H2O -> Glycerophosphoglycerol + H+ + Hexadecenoate (n-C16:1)  (cytoplasm)
   Genes: H073_RS10215

150. Lysophospholipase L1 (2-acylglycerophosphoglycerol, n-C18:0), EC 3.1.1.5
   1-Acyl-sn-glycero-3-phosphoglycerol (n-C18:0) + H2O -> Glycerophosphoglycerol + H+ + octadecanoate (n-C18:0)  (cytoplasm)
   Genes: H073_RS10215

151. Lysophospholipase L1 (2-acylglycerophosphoglycerol, n-C18:1), EC 3.1.1.5
   1-Acyl-sn-glycero-3-phosphoglycerol (n-C18:1) + H2O -> Glycerophosphoglycerol + H+ + octadecenoate (n-C18:1)  (cytoplasm)
   Genes: H073_RS10215

152. Lysophospholipase L2 (2-acylglycerophosphotidate, n-C12:0), EC 3.1.1.5
   2-dodecanoyl-sn-glycerol 3-phosphate + H2O -> laurate + Glycerol 3-phosphate + 2 H+  (cytoplasm)
   Genes: H073_RS10215

153. Lysophospholipase L2 (2-acylglycerophosphotidate, n-C14:0), EC 3.1.1.5
   2-tetradecanoyl-sn-glycerol 3-phosphate + H2O -> Glycerol 3-phosphate + 2 H+ + tetradecanoate (n-C14:0)  (cytoplasm)
   Genes: H073_RS10215

154. Lysophospholipase L2 (2-acylglycerophosphotidate, n-C14:1), EC 3.1.1.5
   2-tetradec-7-enoyl-sn-glycerol 3-phosphate + H2O -> Glycerol 3-phosphate + 2 H+ + tetradecenoate (n-C14:1)  (cytoplasm)
   Genes: H073_RS10215

155. Lysophospholipase L2 (2-acylglycerophosphotidate, n-C16:0), EC 3.1.1.5
   2-hexadecanoyl-sn-glycerol 3-phosphate + H2O -> Glycerol 3-phosphate + 2 H+ + Hexadecanoate (n-C16:0)  (cytoplasm)
   Genes: H073_RS10215

156. Lysophospholipase L2 (2-acylglycerophosphotidate, n-C16:1), EC 3.1.1.5
   2-hexadec-9-enoyl-sn-glycerol 3-phosphate + H2O -> Glycerol 3-phosphate + 2 H+ + Hexadecenoate (n-C16:1)  (cytoplasm)
   Genes: H073_RS10215

157. Lysophospholipase L2 (2-acylglycerophosphotidate, n-C18:0), EC 3.1.1.5
   2-octadecanoyl-sn-glycerol 3-phosphate + H2O -> Glycerol 3-phosphate + 2 H+ + octadecanoate (n-C18:0)  (cytoplasm)
   Genes: H073_RS10215

158. Lysophospholipase L2 (2-acylglycerophosphotidate, n-C18:1), EC 3.1.1.5
   2-octadec-11-enoyl-sn-glycerol 3-phosphate + H2O -> Glycerol 3-phosphate + 2 H+ + octadecenoate (n-C18:1)  (cytoplasm)
   Genes: H073_RS10215

159. Lysophospholipase L2 (2-acylglycerophosphoethanolamine, n-C12:0), EC 3.1.1.5
   2-Acyl-sn-glycero-3-phosphoethanolamine (n-C12:0) + H2O -> laurate + sn-Glycero-3-phosphoethanolamine + H+  (cytoplasm)
   Genes: H073_RS10215

160. Lysophospholipase L2 (2-acylglycerophosphoethanolamine, n-C14:0), EC 3.1.1.5
   2-Acyl-sn-glycero-3-phosphoethanolamine (n-C14:0) + H2O -> sn-Glycero-3-phosphoethanolamine + H+ + tetradecanoate (n-C14:0)  (cytoplasm)
   Genes: H073_RS10215

161. Lysophospholipase L2 (2-acylglycerophosphoethanolamine, n-C14:1), EC 3.1.1.5
   2-Acyl-sn-glycero-3-phosphoethanolamine (n-C14:1) + H2O -> sn-Glycero-3-phosphoethanolamine + H+ + tetradecenoate (n-C14:1)  (cytoplasm)
   Genes: H073_RS10215

162. Lysophospholipase L2 (2-acylglycerophosphoethanolamine, n-C16:0), EC 3.1.1.5
   2-Acyl-sn-glycero-3-phosphoethanolamine (n-C16:0) + H2O -> sn-Glycero-3-phosphoethanolamine + H+ + Hexadecanoate (n-C16:0)  (cytoplasm)
   Genes: H073_RS10215

163. Lysophospholipase L2 (2-acylglycerophosphoethanolamine, n-C16:1), EC 3.1.1.5
   2-Acyl-sn-glycero-3-phosphoethanolamine (n-C16:1) + H2O -> sn-Glycero-3-phosphoethanolamine + H+ + Hexadecenoate (n-C16:1)  (cytoplasm)
   Genes: H073_RS10215

164. Lysophospholipase L2 (2-acylglycerophosphoethanolamine, n-C18:0), EC 3.1.1.5
   2-Acyl-sn-glycero-3-phosphoethanolamine (n-C18:0) + H2O -> sn-Glycero-3-phosphoethanolamine + H+ + octadecanoate (n-C18:0)  (cytoplasm)
   Genes: H073_RS10215

165. Lysophospholipase L2 (2-acylglycerophosphoethanolamine, n-C18:1), EC 3.1.1.5
   2-Acyl-sn-glycero-3-phosphoethanolamine (n-C18:1) + H2O -> sn-Glycero-3-phosphoethanolamine + H+ + octadecenoate (n-C18:1)  (cytoplasm)
   Genes: H073_RS10215

166. Lysophospholipase L2 (2-acylglycerophosphoglycerol, n-C12:0), EC 3.1.1.5
   2-Acyl-sn-glycero-3-phosphoglycerol (n-C12:0) + H2O -> laurate + Glycerophosphoglycerol + H+  (cytoplasm)
   Genes: H073_RS10215

167. Lysophospholipase L2 (2-acylglycerophosphoglycerol, n-C14:0), EC 3.1.1.5
   2-Acyl-sn-glycero-3-phosphoglycerol (n-C14:0) + H2O -> Glycerophosphoglycerol + H+ + tetradecanoate (n-C14:0)  (cytoplasm)
   Genes: H073_RS10215

168. Lysophospholipase L2 (2-acylglycerophosphoglycerol, n-C14:1), EC 3.1.1.5
   2-Acyl-sn-glycero-3-phosphoglycerol (n-C14:1) + H2O -> Glycerophosphoglycerol + H+ + tetradecenoate (n-C14:1)  (cytoplasm)
   Genes: H073_RS10215

169. Lysophospholipase L2 (2-acylglycerophosphoglycerol, n-C16:0), EC 3.1.1.5
   2-Acyl-sn-glycero-3-phosphoglycerol (n-C16:0) + H2O -> Glycerophosphoglycerol + H+ + Hexadecanoate (n-C16:0)  (cytoplasm)
   Genes: H073_RS10215

170. Lysophospholipase L2 (2-acylglycerophosphoglycerol, n-C16:1), EC 3.1.1.5
   2-Acyl-sn-glycero-3-phosphoglycerol (n-C16:1) + H2O -> Glycerophosphoglycerol + H+ + Hexadecenoate (n-C16:1)  (cytoplasm)
   Genes: H073_RS10215

171. Lysophospholipase L2 (2-acylglycerophosphoglycerol, n-C18:0), EC 3.1.1.5
   2-Acyl-sn-glycero-3-phosphoglycerol (n-C18:0) + H2O -> Glycerophosphoglycerol + H+ + octadecanoate (n-C18:0)  (cytoplasm)
   Genes: H073_RS10215

172. Lysophospholipase L2 (2-acylglycerophosphoglycerol, n-C18:1), EC 3.1.1.5
   2-Acyl-sn-glycero-3-phosphoglycerol (n-C18:1) + H2O -> Glycerophosphoglycerol + H+ + octadecenoate (n-C18:1)  (cytoplasm)
   Genes: H073_RS10215

173. CTP:N-methylethanolamine-phosphate cytidylyltransferase
   N-methylethanolaminium phosphate(1-) + CTP + H+ <-> CDP-N-methylethanolamine + Diphosphate  (cytoplasm)
   Genes: C7M33_RS13985 [WP_003645042.1] or H073_RS01800

174. Serine-phosphoethanolamine ethanolaminephosphohydrolase
   H2O + Serine phosphoethanolamine <-> O-phosphonatoethanaminium(1-) + H+ + L-serine  (cytoplasm)
   Genes: H073_RS05505 or WP_033615691.1

175. Phosphoethanolamine Cytidyltransferase, EC 2.7.7.14
   CTP + O-phosphonatoethanaminium(1-) + H+ -> CDP-ethanolamine(1-) + Diphosphate  (cytoplasm)
   Genes: H073_RS02980

176. Alkyl Acylglycerol Phosphoethanolamine Transferase
   1-alkyl 2-acylglycerol + CDP-ethanolamine(1-) + H+ -> 1-alkyl 2-acylglycerol 3-phosphoethanolamine + CMP + H2O  (cytoplasm)
   Genes: WP_003640859.1 or H073_RS09200

177. CDP-ethanolamine:N-acylsphingosine ethanolaminephosphotransferase
   CDP-ethanolamine(1-) + N-acylsphingosine -> CMP + H+ + Ceramide phosphoethanolamine  (cytoplasm)
   Genes: WP_003646391.1 or WP_003646392.1

Subsystem: Glycerophospholipid metabolism